AGORA2 Enterobacter cloacae subsp cloacae ATCC 13047: Vitamin B2 metabolism
Organism: Enterobacter cloacae subsp cloacae ATCC 13047
15 reactions and 19 genes.

reaction | equation | compartment | EC | gene rule | PMID
DB4PS: 3,4-Dihydroxy-2-butanone-4-phosphate synthase | D-ribulose 5-phosphate(2-) -> 3,4-dihydroxy-2-butanone 4-phosphate + Formate + H+ | cytosol | 4.1.99.12 | 716541.4.4532_6.peg | -
RBFSa: riboflavin synthase | 4-(1-D-Ribitylamino)-5-aminouracil + 3,4-dihydroxy-2-butanone 4-phosphate -> 6,7-Dimethyl-8-(1-D-ribityl)lumazine + 2 H2O + phosphate | cytosol | 2.5.1.9 | 716541.4.1425_8.peg | -
RBFSb: riboflavin synthase | 2 6,7-Dimethyl-8-(1-D-ribityl)lumazine -> 4-(1-D-Ribitylamino)-5-aminouracil + Riboflavin | cytosol | 2.5.1.9 | 716541.4.2525_10.peg | -
RBF5PT: CTP:riboflavin 5-phosphotransferase | CTP + Riboflavin <-> CDP + FMN + H+ | cytosol | - | YP_003614602.1 | -
FMNAT: FMN Adenylyltransferase | ATP + FMN + H+ -> FAD + Diphosphate | cytosol | 2.7.7.2 | 716541.4.1097_17_19.peg | -
FMNRx: FMN reductase | FMN + H+ + NADH -> Reduced FMN + NAD+ | cytosol | 1.5.1.29 | YP_003615424.1 or ECL_02702 | -
RBFK: Riboflavin Kinase | ATP + Riboflavin -> ADP + FMN + H+ | cytosol | 2.7.1.26 | 716541.4.1097_17_19.peg | -
DHPPDA2: diaminohydroxyphosphoribosylaminopryrimidine deaminase (25drapp) | 2,5-Diamino-6-(ribosylamino)-4-(3H)-pyrimidinone 5-phosphate + H2O + H+ -> 5-Amino-6-(5-phosphoribosylamino)uracil + Ammonium | cytosol | 3.5.4.26 | 716541.4.1424_2_5.peg | -
APRAUR: 5-amino-6-(5-phosphoribosylamino)uracil reductase | 5-Amino-6-(5-phosphoribosylamino)uracil + H+ + NADPH -> 5-Amino-6-(5-phosphoribitylamino)uracil + NADP+ | cytosol | 1.1.1.193 | 716541.4.1424_2_5.peg | -
PMDPHT: pyrimidine phosphatase | 5-Amino-6-(5-phosphoribitylamino)uracil + H2O -> 4-(1-D-Ribitylamino)-5-aminouracil + phosphate | cytosol | 3.1.3.- | - | -
FERO: Ferroxidase | 4 Fe2+ + 4 H+ + O2 -> 4 Fe3+ + 2 H2O | cytosol | 1.16.3.1 | ECL_00485 or ECL_02919 | -
GTPCII: GTP cyclohydrolase II | GTP + 3 H2O -> 2,5-Diamino-6-hydroxy-4-(5-phosphoribosylamino)-pyrimidine + Formate + 2 H+ + Diphosphate | cytosol | 3.5.4.25 | 716541.4.1948.peg | -
DHPPDA: diaminohydroxyphosphoribosylaminopyrimidine deaminase | 2,5-Diamino-6-hydroxy-4-(5-phosphoribosylamino)-pyrimidine + H2O + H+ -> 5-Amino-6-(5-phosphoribosylamino)uracil + Ammonium | cytosol | 3.5.4.26 | (ECL_01172 and ECL_01172) or (ECL_02665 or YP_003613155.1) | -
GTPDPK: GTP diphosphokinase | ATP + GTP -> AMP + Guanosine 3-diphosphate 5-triphosphate + H+ | cytosol | 2.7.6.5 | ECL_04116 or ECL_00111 or ECL_02063 | -
NTD5_a: 5-Nucleotidase (dTMP) | H2O + NMN -> phosphate + N-Ribosylnicotinamide | cytosol | 3.1.3.35, 3.1.3.5, 3.1.3.89 | ECL_01250 or ECL_00313 | -